PJ (cumbof/muODE): conversion of succinate to propanoate
Organism: an organism or community that the file does not name
4 reactions and 9 genes.

1. (R)-Methylmalonyl-CoA CoA-carbonylmutase, EC 5.4.99.2
   L-methylmalonyl-CoA <=> Succinyl-CoA  (cytosol)
   Genes: CP102285_1_2412 and CP102285_1_2413

2. Propanoyl-CoA: succinate CoA-transferase, EC 2.8.3.27
   Succinate + Propionyl-CoA <=> Succinyl-CoA + Propionate  (cytosol)
   Genes: CP102285_1_2660

3. Methylmalonyl-CoA carboxy-lyase, EC 4.1.1.9
   Methylmalonyl-CoA => CO2 + Propionyl-CoA  (cytosol)
   Genes: ((CP102285_1_1876 or CP102285_1_3510 or CP102285_1_641) and (CP102285_1_1879 or CP102285_1_3467)) or CP102285_1_3289

4. methylmalonyl-CoA carboxy-lyase, EC 4.1.1.9
   H+ + L-methylmalonyl-CoA => CO2 + Propionyl-CoA  (cytosol)
   Genes: ((CP102285_1_1876 or CP102285_1_3510 or CP102285_1_641) and (CP102285_1_1879 or CP102285_1_3467)) or CP102285_1_3289